. (ModelSEED/MicrobiomeNotebooks): Propanoate metabolism
Organism: Anaerostipes caccae L1-92
8 reactions and 35 genes.
The model file names no subsystems; reactions are grouped by the subsystem or pathway that their identifiers have in BiGG, VMH, KEGG or MetaCyc, so a group may be only a fragment of its pathway.

1. glycerone-phosphate phosphate-lyase (methylglyoxal-forming), EC 4.2.3.3
   Glycerone-phosphate => Phosphate + 2-Oxopropanal  (cytosol)
   Genes: KCEMEB_11005 or KCEMEB_12695

2. aldose reductase (methylglyoxal), EC 1.1.1.-
   NADPH + H+ + 2-Oxopropanal <=> NADP + Acetol  (cytosol)
   Genes: KCEMEB_03420 or KCEMEB_05995 or KCEMEB_07885 or KCEMEB_08365 or KCEMEB_08480 or KCEMEB_10415 or KCEMEB_16950

3. Propane-1,2-diol:NAD+ oxidoreductase, EC 1.1.1.77
   NAD + 1,2-Propanediol <=> NADH + H+ + L-Lactaldehyde  (cytosol)
   Genes: KCEMEB_00885

4. Propane-1,3-diol:NAD+ 1-oxidoreductase, EC 1.1.1.1, 1.1.1.202
   NADH + H+ + Propanal <=> NAD + Optal  (cytosol)
   Genes: KCEMEB_00560 or KCEMEB_00760 or KCEMEB_01065 or KCEMEB_01940 or KCEMEB_01945 or KCEMEB_01970 or KCEMEB_03320 or KCEMEB_03445 or KCEMEB_03575 or KCEMEB_05835 or KCEMEB_06785 or KCEMEB_08510 or KCEMEB_09025 or KCEMEB_09540 or KCEMEB_10605 or KCEMEB_10630 or KCEMEB_12100 or KCEMEB_13480 or KCEMEB_14270 or KCEMEB_16965

5. Acetoacetyl-CoA:acetate CoA-transferase, EC 2.8.3.-, 2.8.3.8
   Acetate + Acetoacetyl-CoA => Acetyl-CoA + Acetoacetate  (cytosol)
   Genes: KCEMEB_03385 or (KCEMEB_07820 and (KCEMEB_07820 or KCEMEB_15495))

6. 2-oxobutanoate:ferredoxin 2-oxidoreductase (CoA-propanoylating), EC 1.2.7.1, 1.2.7.2
   CoA + 2-Oxobutyrate + 2 Oxidizedferredoxin => CO2 + H+ + Propionyl-CoA + 2 Reducedferredoxin  (cytosol)
   Genes: KCEMEB_15040

7. propanoyl-CoA:phosphate propanoyltransferase, EC 2.3.1.-, 2.3.1.222, 2.3.1.8
   Phosphate + Propionyl-CoA <=> CoA + Propionyl phosphate  (cytosol)
   Genes: KCEMEB_11165

8. ATP:propanoate phosphotransferase, EC 2.7.2.1, 2.7.2.15
   ADP + Propionyl phosphate => ATP + Propionate  (cytosol)